One subsystem of AGORA2 Yersinia pseudotuberculosis PB1, a genome-scale metabolic model of Yersinia pseudotuberculosis PB1, version 2.01: 45 reactions and 74 genes.

1. 1-Pyrroline-4-hydroxy-2-carboxylate aminohydrolase (decyclizing), EC 3.5.4.22
   1-Pyrroline-4-hydroxy-2-carboxylate + Water + proton <=> 2,5-Dioxopentanoate + Ammonium  (cytosol)
   Genes: BZ16_RS02000

2. 5-deoxyadenosine nuclosidase
   5-Deoxyadenosine + Water => 5-deoxyribose + Adenine  (cytosol)

3. N-acetylornithine carbamoyltransferase, EC 2.1.3.9
   N(2)-acetyl-L-ornithine + Carbamoyl phosphate => N-Acetyl-L-citrulline + hydrogenphosphate  (cytosol)
   Genes: EL213_RS16480 [WP_002209438.1] or BZ16_RS13730 or EL213_RS16475 [WP_002209439.1] or tkt [WP_011192968.1]

4. Trans-aconitate methyltransferase, EC 2.1.1.144
   trans-Aconitate + S-Adenosyl-L-methionine => E-3-carboxy-2-pentenedioate 6-methyl ester + S-Adenosyl-L-homocysteine  (cytosol)
   Genes: tam [WP_002210232.1] or BZ16_RS10225

5. S-Adenosyl-L-methionine:[myelin-basic-protein]-arginine N-omega methyltransferase
   S-Adenosyl-L-methionine + [Myeline basic protein] L-arginine <=> S-Adenosyl-L-homocysteine + proton + [Myeline basic protein] N(omega)-methyl-L-arginine  (cytosol)
   Genes: metH [WP_012414071.1]

6. acetylornithine transaminase, EC 2.6.1.11
   N(2)-acetyl-L-ornithine + 2-Oxoglutarate <=> 2-acetamido-5-oxopentanoate + L-glutamate  (cytosol)
   Genes: 502801.6.127_7.peg

7. glutamate 5-kinase, EC 2.7.2.11
   ATP + L-glutamate => ADP + L-Glutamate 5-phosphate  (cytosol)
   Genes: 502801.6.1021.peg

8. ornithine transacetylase, EC 2.3.1.35
   N(2)-acetyl-L-ornithine + L-glutamate <=> N-acetyl-L-glutamate(2-) + Ornithine  (cytosol)
   Genes: 502801.6.126_17.peg

9. acetylglutamate kinase, EC 2.7.2.8
   N-acetyl-L-glutamate(2-) + ATP => N-acetyl-L-gamma-glutamyl phosphate(3-) + ADP  (cytosol)
   Genes: (WP_002209488.1 or BZ16_RS18665) or (WP_002209488.1 or BZ16_RS18665)

10. L-Arginine:glycine amidinotransferase
   4-Aminobutanoate + L-arginine <=> 4-Guanidinobutanoate + Ornithine  (cytosol)
   Genes: BZ16_RS08170 or BZ16_RS21365 or WP_011191696.1

11. 4-Guanidinobutanoate amidinohydrolase
   4-Guanidinobutanoate + Water <=> 4-Aminobutanoate + Urea  (cytosol)
   Genes: WP_012414075.1 or BZ16_RS16745

12. urease, EC 3.5.1.5
   Water + 2 proton + Urea => Carbon dioxide + 2 Ammonium  (cytosol)
   Genes: (BZ16_RS12320 and BZ16_RS12315 and BZ16_RS12310) or ((BZ16_RS12300 or WP_011192843.1) and (ureE [WP_011192844.1] or BZ16_RS12305) and (EL213_RS05260 [WP_011192842.1] or BZ16_RS12290) and (BZ16_RS12295 or ureG [WP_002212232.1])) or (BZ16_RS13790 or aguB [WP_002209979.1])

13. ornithine cyclodeaminase, EC 4.3.1.12
   Ornithine => Ammonium + L-proline  (cytosol)
   Genes: WP_011193327.1 or BZ16_RS17670

14. L-ProlineNADP+ 5-oxidoreductase, EC 1.5.1.2
   Nicotinamide adenine dinucleotide phosphate + L-proline <=> 1-Pyrroline-5-carboxylate + 2 proton + Nicotinamide adenine dinucleotide phosphate - reduced  (cytosol)
   Genes: BZ16_RS13810 or proC [WP_012303648.1]

15. L-ProlineNAD+ 5-Oxidoreductase, EC 1.5.1.2, 1.5.99.8
   Nicotinamide adenine dinucleotide + L-proline => 1-Pyrroline-5-carboxylate + 2 proton + Nicotinamide adenine dinucleotide - reduced  (cytosol)
   Genes: BZ16_RS13810 or proC [WP_012303648.1]

16. Proline Dehydrogenase, EC 1.5.-.-, 1.5.99.8
   Flavin adenine dinucleotide oxidized + L-proline => 1-Pyrroline-5-carboxylate + Flavin adenine dinucleotide reduced + proton  (cytosol)
   Genes: BZ16_RS06375

17. Adenosylmethionine Decarboxylase, EC 4.1.1.50
   S-Adenosyl-L-methionine + proton => S-Adenosylmethioninamine + Carbon dioxide  (cytosol)
   Genes: BZ16_RS00825

18. allophanate hydrolase, EC 3.5.1.54
   Allophanate + Water + 3 proton => 2 Carbon dioxide + 2 Ammonium  (cytosol)
   Genes: BZ16_RS12125 and BZ16_RS12130

19. amidase, EC 3.5.1.4
   4-Guanidinobutanamide + Water => 4-Guanidinobutanoate + Ammonium  (cytosol)
   Genes: BZ16_RS01665

20. amidase, EC 3.5.1.4
   Water + 2-Phenylacetamide => Ammonium + phenylacetate  (cytosol)
   Genes: BZ16_RS01665

21. amidase, EC 3.5.1.4
   Acetamide + Water => Acetate + Ammonium  (cytosol)
   Genes: BZ16_RS01665

22. amidase, EC 3.5.1.4
   Acrylamide + Water => acrylate + Ammonium  (cytosol)
   Genes: BZ16_RS01665

23. arginine decarboxylase, EC 4.1.1.19
   L-arginine + proton => agmatinium(2+) + Carbon dioxide  (cytosol)
   Genes: BZ16_RS03775 or BZ16_RS13745 or (EL213_RS13890 [WP_011191987.1] or speA [WP_002209969.1])

24. Agmantine deiminase, EC 3.5.3.12
   agmatinium(2+) + Water => N-Carbamoylputrescine + Ammonium  (cytosol)
   Genes: BZ16_RS13795 or WP_012413934.1

25. N-Carbamoylputrescine amidase, EC 3.5.1.53
   Water + 2 proton + N-Carbamoylputrescine => Carbon dioxide + Ammonium + Putrescine  (cytosol)

26. Spermidine:putrescine 4-aminobutyltransferase
   Putrescine + Spermidine <=> trimethylenediaminium + Homospermidine  (cytosol)
   Genes: WP_011191466.1 or BZ16_RS18630

27. Putrescine:putrescine 4-aminobutyltransferase (ammonia-forming)
   2 Putrescine <=> Homospermidine + Ammonium  (cytosol)
   Genes: WP_011191466.1 or BZ16_RS18630

28. Arginine racemase
   L-arginine <=> D-arginine  (cytosol)
   Genes: BZ16_RS10700 or BZ16_RS19545

29. Arginine succinyltransferase, EC 2.3.1.109
   L-arginine + Succinyl-CoA => Coenzyme A + proton + N2-Succinyl-L-arginine  (cytosol)
   Genes: BZ16_RS07155 or astA [WP_011192371.1]

30. Succinylarginine dihydrolase, EC 2.6.1.69
   2 Water + 2 proton + N2-Succinyl-L-arginine => Carbon dioxide + 2 Ammonium + N2-Succinyl-L-ornithine  (cytosol)
   Genes: astB [WP_002212029.1] or BZ16_RS07165

31. Succinylornithine transaminase, EC 2.6.1.81
   2-Oxoglutarate + N2-Succinyl-L-ornithine => L-glutamate + N2-Succinyl-L-glutamate 5-semialdehyde  (cytosol)
   Genes: BZ16_RS07150

32. Succinylglutamic semialdehyde dehydrogenase, EC 1.2.1.71
   Water + Nicotinamide adenine dinucleotide + N2-Succinyl-L-glutamate 5-semialdehyde => 2 proton + Nicotinamide adenine dinucleotide - reduced + N2-Succinyl-L-glutamate  (cytosol)
   Genes: BZ16_RS07160

33. Succinylglutamate desuccinylase, EC 3.5.1.96
   Water + N2-Succinyl-L-glutamate => L-glutamate + Succinate  (cytosol)
   Genes: (BZ16_RS07170 or astE [WP_002212028.1]) or (BZ16_RS07170 or astE [WP_002212028.1])

34. Creatinine iminohydrolase
   creatinine + Water + proton <=> N-Methylhydantoin + Ammonium  (cytosol)
   Genes: BZ16_RS08120 or ribA [WP_002227926.1]

35. L-Erythro-4-Hydroxyglutamate:2-Oxoglutarate Aminotransferase, EC 2.6.1.1
   2-Oxoglutarate + erythro-4-hydroxy-L-glutamate(1-) => 4-hydroxy-2-oxoglutarate(2-) + L-glutamate  (cytosol)
   Genes: BZ16_RS04810 or BZ16_RS07015 or BZ16_RS15145

36. 2-dehydro-3-deoxy-phosphogluconate aldolase, EC 4.1.2.14
   4-hydroxy-2-oxoglutarate(2-) <=> glyoxylate + Pyruvate  (cytosol)
   Genes: (BZ16_RS07645 and BZ16_RS07645) or BZ16_RS07645

37. gamma-glutamyl-gamma aminobutyric acid dehydrogenase, EC 1.2.1.-
   gamma-glutamyl-gamma-butyraldehyde + Water + Nicotinamide adenine dinucleotide phosphate <=> gamma-glutamyl-gamma aminobutyric acid + 2 proton + Nicotinamide adenine dinucleotide phosphate - reduced  (cytosol)
   Genes: asd [WP_002209507.1] or EL213_RS06985 [WP_002209726.1] or BZ16_RS17045

38. Gamma-glutamyl-gamma aminobutyric acid dehydrogenase, NAD, EC 1.2.1.-
   gamma-glutamyl-gamma-butyraldehyde + Water + Nicotinamide adenine dinucleotide <=> gamma-glutamyl-gamma aminobutyric acid + 2 proton + Nicotinamide adenine dinucleotide - reduced  (cytosol)
   Genes: BZ16_RS17045 or asd [WP_002209507.1] or EL213_RS06985 [WP_002209726.1]

39. methylthioadenosine nucleosidase, EC 3.2.2.16
   5-Methylthioadenosine + Water => 5-Methylthio-D-ribose + Adenine  (cytosol)
   Genes: BZ16_RS00965 and BZ16_RS00965

40. 5-methylthioribose kinase, EC 2.7.1.100
   5-Methylthio-D-ribose + ATP => 5-Methylthio-5-deoxy-D-ribose 1-phosphate + ADP + proton  (cytosol)
   Genes: BZ16_RS01695

41. 5-Methylthioribose-1-Phosphate Isomerase, EC 5.3.1.23
   5-Methylthio-5-deoxy-D-ribose 1-phosphate <=> 5-Methylthio-5-deoxy-D-ribulose 1-phosphate  (cytosol)
   Genes: BZ16_RS01690 or mtnA [WP_011191834.1]

42. 5-Methylthio-5-Deoxy-D-Ribulose 1-Phosphate Dehydratase, EC 4.2.1.109
   5-Methylthio-5-deoxy-D-ribulose 1-phosphate => 2,3-diketo-5-methylthio-1-phosphopentane + Water  (cytosol)
   Genes: BZ16_RS01675

43. Proline dehydrogenase (trans-4-Hydroxy-L-proline), EC 1.5.99.8
   trans-4-hydroxy-L-proline + Flavin adenine dinucleotide oxidized <=> L-1-Pyrroline-3-hydroxy-5-carboxylate + Flavin adenine dinucleotide reduced + proton  (cytosol)
   Genes: BZ16_RS06375

44. Spermidine acetyltransferase, EC 2.3.1.57
   Acetyl-CoA + Spermidine => N(1)-acetylspermidinium(2+) + Coenzyme A + proton  (cytosol)
   Genes: speG [WP_002209779.1] or BZ16_RS11555

45. Spermidine acetyltransferase (N8), EC 2.3.1.57, 2.6.1.29
   Acetyl-CoA + Spermidine => Coenzyme A + proton + N(8)-acetylspermidinium(2+)  (cytosol)
   Genes: speG [WP_002209779.1] or BZ16_RS11555

Genes: BZ16_RS02000, WP_012414075.1, BZ16_RS16745, WP_002209488.1, BZ16_RS18665, EL213_RS16480, BZ16_RS13730, EL213_RS16475, tkt, tam, BZ16_RS10225, 502801.6.127_7.peg, BZ16_RS00825, BZ16_RS13795, WP_012413934.1, BZ16_RS12125, BZ16_RS12130, BZ16_RS01665, BZ16_RS08170, BZ16_RS21365, WP_011191696.1, BZ16_RS03775, BZ16_RS13745, EL213_RS13890, speA, BZ16_RS10700, BZ16_RS19545, BZ16_RS07155, astA, BZ16_RS08120, ribA, BZ16_RS07645, BZ16_RS04810, BZ16_RS07015, BZ16_RS15145, asd, EL213_RS06985, BZ16_RS17045, 502801.6.1021.peg, metH, BZ16_RS01675, BZ16_RS00965, BZ16_RS01690, mtnA, BZ16_RS01695, WP_011193327.1, BZ16_RS17670, 502801.6.126_17.peg, BZ16_RS13810, proC, BZ16_RS06375, WP_011191466.1, BZ16_RS18630, astB, BZ16_RS07165, BZ16_RS07170, astE, BZ16_RS07160, BZ16_RS07150, speG, BZ16_RS11555, BZ16_RS12320, BZ16_RS12315, BZ16_RS12310, BZ16_RS12300, WP_011192843.1, ureE, BZ16_RS12305, EL213_RS05260, BZ16_RS12290, BZ16_RS12295, ureG, BZ16_RS13790, aguB

Subsystem: Arginine and proline metabolism